1263761.3 (emmamglass/PATHGENN): Pantothenate and CoA biosynthesis
Organism: Mycoplasmoides pneumoniae 39443
6 reactions and 1 gene.
The model file names no subsystems; reactions are grouped by the subsystem or pathway that their identifiers have in BiGG, VMH, KEGG or MetaCyc, so a group may be only a fragment of its pathway.
The model names genes by KEGG entries, such as mpn:MPN298. These are probably homologs, not this organism's own genes.

- apo-ACP + CoA <-> Adenosine 3-5-bisphosphate + ACP in the cytosol. CoA:apo-[acyl-carrier-protein] pantetheinephosphotransferase (EC 2.7.8.-, 2.7.8.7), encoded by mpn:MPN298.
- ATP + PAN -> ADP + H+ + 4-phosphopantothenate in the cytosol. ATP:pantothenate 4'-phosphotransferase (EC 2.7.1.33), no gene assigned.
- 4-phosphopantothenate + CTP + L-Cysteine -> (R)-4'-Phosphopantothenoyl-L-cysteine + PPi + CMP + 2 H+ in the cytosol. (R)-4'-Phosphopantothenate:L-Cysteine Ligase (EC 6.3.2.5), no gene assigned.
- (R)-4'-Phosphopantothenoyl-L-cysteine + H+ -> Phosphopantetheine + CO2 in the cytosol. N-[(R)-4'-Phosphopantothenoyl]-L-cysteine carboxy-lyase (EC 4.1.1.36), no gene assigned.
- ATP + Phosphopantetheine -> PPi + Dephospho-CoA in the cytosol. ATP:pantetheine-4'-phosphate adenylyltransferase (EC 2.7.7.3), no gene assigned.
- Dephospho-CoA + ATP -> ADP + CoA + H+ in the cytosol. ATP:dephospho-CoA 3'-phosphotransferase (EC 2.7.1.24), no gene assigned.